A KEGG organism pathway
Organism: Mycobacterium leprae Br4923 (Prokaryotes > Bacteria > Actinomycetota > Mycobacterium)
Genes are placed on KEGG's reference pathway by orthology. The organism may not use every step.
Only part of this genome's gene assignments is listed here.

[Reaction sequence 1]
1) UDP-glucose <=> UDP-alpha-D-galactose (R00291, EC 5.1.3.2). Catalysed by UDP-glucose 4-epimerase: rmlB2 (MLBr00204), MLBr02428.
2) UDP-alpha-D-galactose <=> UDP-alpha-D-galactofuranose (R00505, EC 5.4.99.9). Catalysed by UDP-galactopyranose mutase: glf (MLBr00092).

[Further reactions]
  D-Tagatose 6-phosphate <=> D-Tagatose 1,6-bisphosphate. D-Tagatose 6-phosphate + ATP <=> D-Tagatose 1,6-bisphosphate + ADP (R03236, EC 2.7.1.11). Catalysed by ATP-dependent phosphofructokinase / diphosphate-dependent phosphofructokinase: pfkA (MLBr01701).
  D-Glucose 1-phosphate <=> UDP-glucose. UTP + D-Glucose 1-phosphate <=> Diphosphate + UDP-glucose (R00289, EC 2.7.7.9). Catalysed by UTP--glucose-1-phosphate uridylyltransferase: galU (MLBr00182).

This pathway is Galactose metabolism - Mycobacterium leprae Br4923.
KEGG pathway mlb00052
Class: Metabolism > Carbohydrate metabolism

[Modules complete in this genome]
  UDP-Galf biosynthesis, UDP-Glc => UDP-Galf (M01004)
